Phosphonate and phosphinate metabolism in Sanguibacter keddieii (strain ATCC 51767 / DSM 10542 / NCFB 3025 / ST-74)
Subsystem of Path2Models BMID000000141078, a genome-scale metabolic model of Sanguibacter keddieii (strain ATCC 51767 / DSM 10542 / NCFB 3025 / ST-74). It holds 2 reactions and 2 genes.
The model assigns no subsystems; reactions are grouped by the KEGG pathway of their KEGG reaction, so a group may be only a fragment of its pathway. Arrows are two-way because the pipeline did not curate directions.

reaction | equation | compartment | EC | gene rule | PMID
Phosphonoacetate phosphonohydrolase | H2O + hydrogen phosphonatoacetate(2-) <=> H(+) + acetate + phosphate | intracellular | 3.11.1.2 | Sked_30650 | -
acetyl-CoA:demethylphosphinothricin N-acetyltransferase | H(+) + CoA + N-acetyl demethylphosphinothricin <=> acetyl-CoA(4-) + demethyl-phosphinothricin | intracellular | 2.3.1.- | Sked_14680 | -

Genes: Sked_30650, Sked_14680